# Secondary bile acid biosynthesis - Helicobacter pylori UM299
KEGG pathway hpym00121
Organism: Helicobacter pylori UM299 (Prokaryotes > Bacteria > Campylobacterota > Helicobacter)
Genes are placed on KEGG's reference pathway by orthology. The organism may not use every step.
Class: Metabolism > Lipid metabolism

The secondary bile acids are derived from the primary bile acids by the enzymatic action of intestinal bacteria through the process of deconjugation and dehydroxylation. The secondary bile acids in humans include deoxycholic acid and lithocholic acid, formed from the 7alpha-dehydroxylation of cholic acid and chenodeoxycholic acid, respectively.

## Genes
  K749_03465: 7-alpha-hydroxysteroid dehydrogenase [K00076; EC 1.1.1.159]
